Metabolic pathways - Sinorhizobium numidicum (part 1 of 9)
KEGG pathway enu01100
Organism: Sinorhizobium numidicum (Prokaryotes > Bacteria > Alphaproteobacteria > Sinorhizobium)
Projected from a reference pathway through KEGG orthologs, so not all of it need apply to this organism.
Class: Pathway map

Fatty acid biosynthesis, elongation (module M00083, complete in this genome)
Step 1: Acetyl-[acyl-carrier protein] + Malonyl-[acyl-carrier protein] <=> Acetoacetyl-[acp]. Acetyl-[acyl-carrier protein] + Malonyl-[acyl-carrier protein] <=> Acetoacetyl-[acp] + CO2 + Acyl-carrier protein (R04355, EC 2.3.1.179, 2.3.1.41). Catalysed by 3-oxoacyl-[acyl-carrier-protein] synthase I: fabB (PYH37_002428); 3-oxoacyl-[acyl-carrier-protein] synthase II: fabF (PYH37_000782), fabF (PYH37_003382), PYH37_004331, PYH37_004332.
Step 2: Acetoacetyl-[acp] <=> (3R)-3-Hydroxybutanoyl-[acyl-carrier protein]. (3R)-3-Hydroxybutanoyl-[acyl-carrier protein] + NADP+ <=> Acetoacetyl-[acp] + NADPH + H+ (R04533, EC 1.1.1.100). Catalysed by 3-oxoacyl-[acyl-carrier protein] reductase: PYH37_002563, fabG (PYH37_003380), PYH37_005560, fabG (PYH37_005879).
Step 3: (3R)-3-Hydroxybutanoyl-[acyl-carrier protein] <=> But-2-enoyl-[acyl-carrier protein]. (3R)-3-Hydroxybutanoyl-[acyl-carrier protein] <=> But-2-enoyl-[acyl-carrier protein] + H2O (R04428, EC 4.2.1.59). Catalysed by 3-hydroxyacyl-[acyl-carrier protein] dehydratase / trans-2-decenoyl-[acyl-carrier protein] isomerase: fabA (PYH37_002429); 3-hydroxyacyl-[acyl-carrier-protein] dehydratase: fabZ (PYH37_003753), PYH37_004333.
Step 4: But-2-enoyl-[acyl-carrier protein] <=> Butyryl-[acp]. Butyryl-[acp] + NAD+ <=> But-2-enoyl-[acyl-carrier protein] + NADH + H+ (R04429, EC 1.3.1.9). Catalysed by enoyl-[acyl-carrier protein] reductase I: fabI (PYH37_002427), fabI (PYH37_003110). Alternatively: Butyryl-[acp] + NADP+ <=> But-2-enoyl-[acyl-carrier protein] + NADPH + H+ (R04430, EC 1.3.1.10). Catalysed by enoyl-[acyl-carrier protein] reductase I: fabI.
Step 5: Butyryl-[acp] + Malonyl-[acyl-carrier protein] <=> 3-Oxohexanoyl-[acp]. Butyryl-[acp] + Malonyl-[acyl-carrier protein] <=> 3-Oxohexanoyl-[acp] + CO2 + Acyl-carrier protein (R04952, EC 2.3.1.179, 2.3.1.41). Catalysed by 3-oxoacyl-[acyl-carrier-protein] synthase I: fabB; 3-oxoacyl-[acyl-carrier-protein] synthase II: fabF, PYH37_004331, PYH37_004332.
Step 6: 3-Oxohexanoyl-[acp] <=> (3R)-3-Hydroxyhexanoyl-[acyl-carrier protein]. (3R)-3-Hydroxyhexanoyl-[acyl-carrier protein] + NADP+ <=> 3-Oxohexanoyl-[acp] + NADPH + H+ (R04953, EC 1.1.1.100). Catalysed by 3-oxoacyl-[acyl-carrier protein] reductase: PYH37_002563, fabG, PYH37_005560.
Step 7: (3R)-3-Hydroxyhexanoyl-[acyl-carrier protein] <=> trans-Hex-2-enoyl-[acp]. (3R)-3-Hydroxyhexanoyl-[acyl-carrier protein] <=> trans-Hex-2-enoyl-[acp] + H2O (R04954, EC 4.2.1.59). Catalysed by 3-hydroxyacyl-[acyl-carrier protein] dehydratase / trans-2-decenoyl-[acyl-carrier protein] isomerase: fabA; 3-hydroxyacyl-[acyl-carrier-protein] dehydratase: fabZ, PYH37_004333.
Step 8: trans-Hex-2-enoyl-[acp] <=> Hexanoyl-[acp]. Hexanoyl-[acp] + NAD+ <=> trans-Hex-2-enoyl-[acp] + NADH + H+ (R04955, EC 1.3.1.9). Catalysed by enoyl-[acyl-carrier protein] reductase I: fabI. Alternatively: Hexanoyl-[acp] + NADP+ <=> trans-Hex-2-enoyl-[acp] + NADPH + H+ (R04956, EC 1.3.1.10). Catalysed by enoyl-[acyl-carrier protein] reductase I: fabI.
Step 9: Hexanoyl-[acp] + Malonyl-[acyl-carrier protein] <=> 3-Oxooctanoyl-[acp]. Hexanoyl-[acp] + Malonyl-[acyl-carrier protein] <=> 3-Oxooctanoyl-[acp] + CO2 + Acyl-carrier protein (R04957, EC 2.3.1.179, 2.3.1.41). Catalysed by 3-oxoacyl-[acyl-carrier-protein] synthase I: fabB; 3-oxoacyl-[acyl-carrier-protein] synthase II: fabF, PYH37_004331, PYH37_004332.
Step 10: 3-Oxooctanoyl-[acp] <=> (3R)-3-Hydroxyoctanoyl-[acyl-carrier protein]. (3R)-3-Hydroxyoctanoyl-[acyl-carrier protein] + NADP+ <=> 3-Oxooctanoyl-[acp] + NADPH + H+ (R04536, EC 1.1.1.100). Catalysed by 3-oxoacyl-[acyl-carrier protein] reductase: PYH37_002563, fabG, PYH37_005560.
Step 11: (3R)-3-Hydroxyoctanoyl-[acyl-carrier protein] <=> trans-Oct-2-enoyl-[acp]. (3R)-3-Hydroxyoctanoyl-[acyl-carrier protein] <=> trans-Oct-2-enoyl-[acp] + H2O (R04537, EC 4.2.1.59). Catalysed by 3-hydroxyacyl-[acyl-carrier protein] dehydratase / trans-2-decenoyl-[acyl-carrier protein] isomerase: fabA; 3-hydroxyacyl-[acyl-carrier-protein] dehydratase: fabZ, PYH37_004333.
Step 12: trans-Oct-2-enoyl-[acp] <=> Octanoyl-[acp]. Octanoyl-[acp] + NAD+ <=> trans-Oct-2-enoyl-[acp] + NADH + H+ (R04958, EC 1.3.1.9). Catalysed by enoyl-[acyl-carrier protein] reductase I: fabI. Alternatively: Octanoyl-[acp] + NADP+ <=> trans-Oct-2-enoyl-[acp] + NADPH + H+ (R04959, EC 1.3.1.10). Catalysed by enoyl-[acyl-carrier protein] reductase I: fabI.
Step 13: Octanoyl-[acp] + Malonyl-[acyl-carrier protein] <=> 3-Oxodecanoyl-[acp]. Octanoyl-[acp] + Malonyl-[acyl-carrier protein] <=> 3-Oxodecanoyl-[acp] + CO2 + Acyl-carrier protein (R04960, EC 2.3.1.179, 2.3.1.41). Catalysed by 3-oxoacyl-[acyl-carrier-protein] synthase I: fabB; 3-oxoacyl-[acyl-carrier-protein] synthase II: fabF, PYH37_004331, PYH37_004332.
Step 14: 3-Oxodecanoyl-[acp] <=> (3R)-3-Hydroxydecanoyl-[acyl-carrier protein]. (3R)-3-Hydroxydecanoyl-[acyl-carrier protein] + NADP+ <=> 3-Oxodecanoyl-[acp] + NADPH (R04534, EC 1.1.1.100). Catalysed by 3-oxoacyl-[acyl-carrier protein] reductase: PYH37_002563, fabG, PYH37_005560.
Step 15: (3R)-3-Hydroxydecanoyl-[acyl-carrier protein] <=> trans-Dec-2-enoyl-[acp]. (3R)-3-Hydroxydecanoyl-[acyl-carrier protein] <=> trans-Dec-2-enoyl-[acp] + H2O (R04535, EC 4.2.1.59). Catalysed by 3-hydroxyacyl-[acyl-carrier protein] dehydratase / trans-2-decenoyl-[acyl-carrier protein] isomerase: fabA; 3-hydroxyacyl-[acyl-carrier-protein] dehydratase: fabZ, PYH37_004333.
Step 16: trans-Dec-2-enoyl-[acp] <=> Decanoyl-[acp]. Decanoyl-[acp] + NAD+ <=> trans-Dec-2-enoyl-[acp] + NADH + H+ (R04961, EC 1.3.1.9). Catalysed by enoyl-[acyl-carrier protein] reductase I: fabI. Alternatively: Decanoyl-[acp] + NADP+ <=> trans-Dec-2-enoyl-[acp] + NADPH + H+ (R04962, EC 1.3.1.10). Catalysed by enoyl-[acyl-carrier protein] reductase I: fabI.
Step 17: Decanoyl-[acp] + Malonyl-[acyl-carrier protein] <=> 3-Oxododecanoyl-[acp]. Decanoyl-[acp] + Malonyl-[acyl-carrier protein] <=> 3-Oxododecanoyl-[acp] + CO2 + Acyl-carrier protein (R04963, EC 2.3.1.179, 2.3.1.41). Catalysed by 3-oxoacyl-[acyl-carrier-protein] synthase I: fabB; 3-oxoacyl-[acyl-carrier-protein] synthase II: fabF, PYH37_004331, PYH37_004332.
Step 18: 3-Oxododecanoyl-[acp] <=> (3R)-3-Hydroxydodecanoyl-[acyl-carrier protein]. (3R)-3-Hydroxydodecanoyl-[acyl-carrier protein] + NADP+ <=> 3-Oxododecanoyl-[acp] + NADPH + H+ (R04964, EC 1.1.1.100). Catalysed by 3-oxoacyl-[acyl-carrier protein] reductase: PYH37_002563, fabG, PYH37_005560.
Step 19: (3R)-3-Hydroxydodecanoyl-[acyl-carrier protein] <=> trans-Dodec-2-enoyl-[acp]. (3R)-3-Hydroxydodecanoyl-[acyl-carrier protein] <=> trans-Dodec-2-enoyl-[acp] + H2O (R04965, EC 4.2.1.59). Catalysed by 3-hydroxyacyl-[acyl-carrier protein] dehydratase / trans-2-decenoyl-[acyl-carrier protein] isomerase: fabA; 3-hydroxyacyl-[acyl-carrier-protein] dehydratase: fabZ, PYH37_004333.
Step 20: trans-Dodec-2-enoyl-[acp] <=> Dodecanoyl-[acyl-carrier protein]. Dodecanoyl-[acyl-carrier protein] + NAD+ <=> trans-Dodec-2-enoyl-[acp] + NADH + H+ (R04724, EC 1.3.1.9). Catalysed by enoyl-[acyl-carrier protein] reductase I: fabI. Alternatively: Dodecanoyl-[acyl-carrier protein] + NADP+ <=> trans-Dodec-2-enoyl-[acp] + NADPH + H+ (R04725, EC 1.3.1.10). Catalysed by enoyl-[acyl-carrier protein] reductase I: fabI.
Step 21: Dodecanoyl-[acyl-carrier protein] + Malonyl-[acyl-carrier protein] <=> 3-Oxotetradecanoyl-[acp]. Dodecanoyl-[acyl-carrier protein] + Malonyl-[acyl-carrier protein] <=> 3-Oxotetradecanoyl-[acp] + CO2 + Acyl-carrier protein (R04726, EC 2.3.1.179, 2.3.1.41). Catalysed by 3-oxoacyl-[acyl-carrier-protein] synthase I: fabB; 3-oxoacyl-[acyl-carrier-protein] synthase II: fabF, PYH37_004331, PYH37_004332.
Step 22: 3-Oxotetradecanoyl-[acp] <=> (3R)-3-Hydroxytetradecanoyl-[acyl-carrier protein]. (3R)-3-Hydroxytetradecanoyl-[acyl-carrier protein] + NADP+ <=> 3-Oxotetradecanoyl-[acp] + NADPH + H+ (R04566, EC 1.1.1.100). Catalysed by 3-oxoacyl-[acyl-carrier protein] reductase: PYH37_002563, fabG, PYH37_005560.
Step 23: (3R)-3-Hydroxytetradecanoyl-[acyl-carrier protein] <=> trans-Tetradec-2-enoyl-[acp]. (3R)-3-Hydroxytetradecanoyl-[acyl-carrier protein] <=> trans-Tetradec-2-enoyl-[acp] + H2O (R04568, EC 4.2.1.59). Catalysed by 3-hydroxyacyl-[acyl-carrier protein] dehydratase / trans-2-decenoyl-[acyl-carrier protein] isomerase: fabA; 3-hydroxyacyl-[acyl-carrier-protein] dehydratase: fabZ, PYH37_004333.
Step 24: trans-Tetradec-2-enoyl-[acp] <=> Tetradecanoyl-[acp]. Tetradecanoyl-[acp] + NAD+ <=> trans-Tetradec-2-enoyl-[acp] + NADH + H+ (R04966, EC 1.3.1.9). Catalysed by enoyl-[acyl-carrier protein] reductase I: fabI. Alternatively: Tetradecanoyl-[acp] + NADP+ <=> trans-Tetradec-2-enoyl-[acp] + NADPH + H+ (R04967, EC 1.3.1.10). Catalysed by enoyl-[acyl-carrier protein] reductase I: fabI.
Step 25: Tetradecanoyl-[acp] + Malonyl-[acyl-carrier protein] <=> 3-Oxohexadecanoyl-[acp]. Tetradecanoyl-[acp] + Malonyl-[acyl-carrier protein] <=> 3-Oxohexadecanoyl-[acp] + CO2 + Acyl-carrier protein (R04968, EC 2.3.1.179, 2.3.1.41). Catalysed by 3-oxoacyl-[acyl-carrier-protein] synthase I: fabB; 3-oxoacyl-[acyl-carrier-protein] synthase II: fabF, PYH37_004331, PYH37_004332.
Step 26: 3-Oxohexadecanoyl-[acp] <=> (3R)-3-Hydroxypalmitoyl-[acyl-carrier protein]. (3R)-3-Hydroxypalmitoyl-[acyl-carrier protein] + NADP+ <=> 3-Oxohexadecanoyl-[acp] + NADPH + H+ (R04543, EC 1.1.1.100). Catalysed by 3-oxoacyl-[acyl-carrier protein] reductase: PYH37_002563, fabG, PYH37_005560.
Step 27: (3R)-3-Hydroxypalmitoyl-[acyl-carrier protein] <=> trans-Hexadec-2-enoyl-[acp]. (3R)-3-Hydroxypalmitoyl-[acyl-carrier protein] <=> trans-Hexadec-2-enoyl-[acp] + H2O (R04544, EC 4.2.1.59). Catalysed by 3-hydroxyacyl-[acyl-carrier protein] dehydratase / trans-2-decenoyl-[acyl-carrier protein] isomerase: fabA; 3-hydroxyacyl-[acyl-carrier-protein] dehydratase: fabZ, PYH37_004333.
Step 28: trans-Hexadec-2-enoyl-[acp] <=> Hexadecanoyl-[acp]. Hexadecanoyl-[acp] + NAD+ <=> trans-Hexadec-2-enoyl-[acp] + NADH + H+ (R04969, EC 1.3.1.9). Catalysed by enoyl-[acyl-carrier protein] reductase I: fabI. Alternatively: Hexadecanoyl-[acp] + NADP+ <=> trans-Hexadec-2-enoyl-[acp] + NADPH + H+ (R04970, EC 1.3.1.10). Catalysed by enoyl-[acyl-carrier protein] reductase I: fabI.

Reductive pentose phosphate cycle (Calvin cycle) (module M00165, complete in this genome)
Step 1: CO2 + D-Ribulose 1,5-bisphosphate <=> 3-Phospho-D-glycerate. D-Ribulose 1,5-bisphosphate + CO2 + H2O <=> 2 3-Phospho-D-glycerate (R00024, EC 4.1.1.39). Catalysed by ribulose-bisphosphate carboxylase large chain: PYH37_001426; ribulose-bisphosphate carboxylase small chain: PYH37_001427.
Step 2: 3-Phospho-D-glycerate <=> 3-Phospho-D-glyceroyl phosphate. ATP + 3-Phospho-D-glycerate <=> ADP + 3-Phospho-D-glyceroyl phosphate (R01512, EC 2.7.2.3). Catalysed by phosphoglycerate kinase: PYH37_005321.
Step 3: 3-Phospho-D-glyceroyl phosphate <=> D-Glyceraldehyde 3-phosphate. D-Glyceraldehyde 3-phosphate + Orthophosphate + NAD+ <=> 3-Phospho-D-glyceroyl phosphate + NADH + H+ (R01061, EC 1.2.1.12). Catalysed by glyceraldehyde 3-phosphate dehydrogenase (phosphorylating): gap (PYH37_005319).
Step 4: D-Glyceraldehyde 3-phosphate <=> Glycerone phosphate (R01015, EC 5.3.1.1). Catalysed by triosephosphate isomerase (TIM): tpiA (PYH37_003685).
Step 5: D-Glyceraldehyde 3-phosphate + Glycerone phosphate <=> D-Fructose 1,6-bisphosphate. D-Fructose 1,6-bisphosphate <=> Glycerone phosphate + D-Glyceraldehyde 3-phosphate (R01068, EC 4.1.2.13). Catalysed by fructose-bisphosphate aldolase, class I: PYH37_005322; fructose-bisphosphate aldolase, class II: fba (PYH37_000724), fba (PYH37_001425).
Step 6: D-Fructose 1,6-bisphosphate <=> D-Fructose 6-phosphate. D-Fructose 1,6-bisphosphate + H2O <=> D-Fructose 6-phosphate + Orthophosphate (R00762, EC 3.1.3.11). Catalysed by fructose-1,6-bisphosphatase I: PYH37_001422.
Step 7: D-Fructose 6-phosphate + D-Glyceraldehyde 3-phosphate <=> D-Erythrose 4-phosphate + D-Xylulose 5-phosphate (R01067, EC 2.2.1.1). Catalysed by transketolase: tkt (PYH37_001424), PYH37_001549, PYH37_003895, PYH37_003896, tkt (PYH37_005318).
Step 8: D-Erythrose 4-phosphate + Glycerone phosphate <=> Sedoheptulose 1,7-bisphosphate. Sedoheptulose 1,7-bisphosphate <=> Glycerone phosphate + D-Erythrose 4-phosphate (R01829, EC 4.1.2.13). Catalysed by fructose-bisphosphate aldolase, class I: PYH37_005322; fructose-bisphosphate aldolase, class II: fba.
Step 9: From the product of step 7: D-Erythrose 4-phosphate + D-Fructose 6-phosphate <=> Sedoheptulose 7-phosphate + D-Glyceraldehyde 3-phosphate. Sedoheptulose 7-phosphate + D-Glyceraldehyde 3-phosphate <=> D-Erythrose 4-phosphate + D-Fructose 6-phosphate (R08575, EC 2.2.1.2). Catalysed by transaldolase: fsa (PYH37_005589).
Step 10: From the product of step 8: Sedoheptulose 1,7-bisphosphate <=> Sedoheptulose 7-phosphate. Reaction R01845. No gene is listed for this step.
Step 11: Sedoheptulose 7-phosphate + D-Glyceraldehyde 3-phosphate <=> D-Ribose 5-phosphate + D-Xylulose 5-phosphate (R01641, EC 2.2.1.1). Catalysed by transketolase: tkt, PYH37_001549, PYH37_003895, PYH37_003896.
Step 12: D-Ribose 5-phosphate <=> D-Ribulose 5-phosphate (R01056, EC 5.3.1.6). Catalysed by ribose 5-phosphate isomerase A: rpiA (PYH37_004238).
Step 13: From the product of step 11: D-Xylulose 5-phosphate <=> D-Ribulose 5-phosphate. D-Ribulose 5-phosphate <=> D-Xylulose 5-phosphate (R01529, EC 5.1.3.1). Catalysed by ribulose-phosphate 3-epimerase: rpe (PYH37_001429), rpe (PYH37_004147).
Step 14: D-Ribulose 5-phosphate <=> D-Ribulose 1,5-bisphosphate. ATP + D-Ribulose 5-phosphate <=> ADP + D-Ribulose 1,5-bisphosphate (R01523, EC 2.7.1.19). Catalysed by phosphoribulokinase: PYH37_001423.

Tetrahydrofolate biosynthesis, GTP => THF (module M00126, complete in this genome)
Step 1: GTP <=> Formamidopyrimidine nucleoside triphosphate. GTP + H2O <=> Formamidopyrimidine nucleoside triphosphate (R00428, EC 3.5.4.16). Catalysed by GTP cyclohydrolase IA: folE (PYH37_003667).
Step 2: Formamidopyrimidine nucleoside triphosphate <=> 2,5-Diaminopyrimidine nucleoside triphosphate. Formamidopyrimidine nucleoside triphosphate + H2O <=> 2,5-Diaminopyrimidine nucleoside triphosphate + Formate (R05046, EC 3.5.4.16). Catalysed by GTP cyclohydrolase IA: folE.
Step 3: 2,5-Diaminopyrimidine nucleoside triphosphate <=> 2,5-Diamino-6-(5'-triphosphoryl-3',4'-trihydroxy-2'-oxopentyl)-amino-4-oxopyrimidine (R05048, EC 3.5.4.16). Catalysed by GTP cyclohydrolase IA: folE.
Step 4: 2,5-Diamino-6-(5'-triphosphoryl-3',4'-trihydroxy-2'-oxopentyl)-amino-4-oxopyrimidine <=> 7,8-Dihydroneopterin 3'-triphosphate. 7,8-Dihydroneopterin 3'-triphosphate + H2O <=> 2,5-Diamino-6-(5'-triphosphoryl-3',4'-trihydroxy-2'-oxopentyl)-amino-4-oxopyrimidine (R04639, EC 3.5.4.16). Catalysed by GTP cyclohydrolase IA: folE.
Step 5: 7,8-Dihydroneopterin 3'-triphosphate <=> Dihydroneopterin phosphate. Reaction R04638. No gene is listed for this step.
Step 6: Dihydroneopterin phosphate <=> 7,8-Dihydroneopterin. Reaction R04621. No gene is listed for this step.
  Alternative to steps 5-6: 7,8-Dihydroneopterin 3'-triphosphate <=> 7,8-Dihydroneopterin. 7,8-Dihydroneopterin 3'-triphosphate + 3 H2O <=> 7,8-Dihydroneopterin + 3 Orthophosphate (R04620, EC 3.1.3.1). Catalysed by alkaline phosphatase D: PYH37_005628.
Step 7: 7,8-Dihydroneopterin <=> 6-(Hydroxymethyl)-7,8-dihydropterin. 7,8-Dihydroneopterin <=> Glycolaldehyde + 6-(Hydroxymethyl)-7,8-dihydropterin (R03504, EC 4.1.2.25). Catalysed by 7,8-dihydroneopterin aldolase/epimerase/oxygenase: folB (PYH37_004191).
Step 8: 6-(Hydroxymethyl)-7,8-dihydropterin <=> 6-Hydroxymethyl-7,8-dihydropterin diphosphate. ATP + 6-(Hydroxymethyl)-7,8-dihydropterin <=> AMP + 6-Hydroxymethyl-7,8-dihydropterin diphosphate (R03503, EC 2.7.6.3). Catalysed by 2-amino-4-hydroxy-6-hydroxymethyldihydropteridine diphosphokinase: folK (PYH37_004190).
Step 9: From the product of step 7: 6-(Hydroxymethyl)-7,8-dihydropterin <=> Dihydropteroate. 6-(Hydroxymethyl)-7,8-dihydropterin + 4-Aminobenzoate <=> Dihydropteroate + H2O (R03066, EC 2.5.1.15). Catalysed by dihydropteroate synthase: folP (PYH37_004192).
Step 10: From the product of step 8: 6-Hydroxymethyl-7,8-dihydropterin diphosphate <=> Dihydropteroate. 6-Hydroxymethyl-7,8-dihydropterin diphosphate + 4-Aminobenzoate <=> Diphosphate + Dihydropteroate (R03067, EC 2.5.1.15). Catalysed by dihydropteroate synthase: folP.
Step 11: Dihydropteroate <=> Dihydrofolate. ATP + Dihydropteroate + L-Glutamate <=> ADP + Orthophosphate + Dihydrofolate (R02237, EC 6.3.2.12, 6.3.2.17). Catalysed by dihydrofolate synthase / folylpolyglutamate synthase: PYH37_002221.
Step 12: Dihydrofolate <=> Tetrahydrofolate. Tetrahydrofolate + NAD+ <=> Dihydrofolate + NADH + H+ (R00936, EC 1.5.1.3). Catalysed by dihydrofolate reductase: PYH37_004586. Alternatively: Tetrahydrofolate + NADP+ <=> Dihydrofolate + NADPH + H+ (R00939, EC 1.5.1.3). Catalysed by dihydrofolate reductase: PYH37_004586.

Pentose phosphate pathway (Pentose phosphate cycle) (module M00004, complete in this genome)
Step 1: beta-D-Glucose 6-phosphate <=> D-Glucono-1,5-lactone 6-phosphate. beta-D-Glucose 6-phosphate + NADP+ <=> D-Glucono-1,5-lactone 6-phosphate + NADPH + H+ (R02736, EC 1.1.1.363, 1.1.1.49). Catalysed by glucose-6-phosphate 1-dehydrogenase: zwf (PYH37_002918). Alternatively: beta-D-Glucose 6-phosphate + NAD+ <=> D-Glucono-1,5-lactone 6-phosphate + NADH + H+ (R10907, EC 1.1.1.363). Catalysed by glucose-6-phosphate 1-dehydrogenase: zwf.
Step 2: D-Glucono-1,5-lactone 6-phosphate <=> 6-Phospho-D-gluconate. D-Glucono-1,5-lactone 6-phosphate + H2O <=> 6-Phospho-D-gluconate (R02035, EC 3.1.1.31). Catalysed by 6-phosphogluconolactonase: pgl (PYH37_002917).
Step 3: 6-Phospho-D-gluconate <=> D-Ribulose 5-phosphate. 6-Phospho-D-gluconate + NADP+ <=> D-Ribulose 5-phosphate + CO2 + NADPH + H+ (R01528, EC 1.1.1.44). Catalysed by 6-phosphogluconate dehydrogenase: gndA (PYH37_004323). Alternatively: 6-Phospho-D-gluconate + NAD+ <=> D-Ribulose 5-phosphate + CO2 + NADH + H+ (R10221, EC 1.1.1.343). Catalysed by 6-phosphogluconate dehydrogenase: gndA.
Step 4: D-Ribulose 5-phosphate <=> D-Xylulose 5-phosphate. Reaction R01529 (rpe), as in step 13 of module M00165.
Step 5: From the product of step 3: D-Ribulose 5-phosphate <=> D-Ribose 5-phosphate. Reaction R01056 (rpiA), as in step 12 of module M00165.
Step 6: D-Ribose 5-phosphate + D-Xylulose 5-phosphate <=> Sedoheptulose 7-phosphate + D-Glyceraldehyde 3-phosphate. Reaction R01641 (tkt, PYH37_001549, PYH37_003895, PYH37_003896), as in step 11 of module M00165.
Step 7: Sedoheptulose 7-phosphate + D-Glyceraldehyde 3-phosphate <=> D-Erythrose 4-phosphate + D-Fructose 6-phosphate. Reaction R08575 (fsa), as in step 9 of module M00165.
Step 8: D-Erythrose 4-phosphate + D-Xylulose 5-phosphate <=> D-Fructose 6-phosphate + D-Glyceraldehyde 3-phosphate. Reaction R01067 (tkt, PYH37_001549, PYH37_003895, PYH37_003896), as in step 7 of module M00165.
Step 9: D-Fructose 6-phosphate <=> alpha-D-Glucose 6-phosphate. alpha-D-Glucose 6-phosphate <=> D-Fructose 6-phosphate (R13199, EC 5.3.1.9). Catalysed by glucose-6-phosphate isomerase: pgi (PYH37_002697).
Step 10: alpha-D-Glucose 6-phosphate <=> beta-D-Glucose 6-phosphate (R02739, EC 5.3.1.9). Catalysed by glucose-6-phosphate isomerase: pgi.

Citrate cycle (TCA cycle, Krebs cycle) (module M00009, complete in this genome)
Step 1: Acetyl-CoA + Oxaloacetate <=> Citrate. Citrate + CoA <=> Acetyl-CoA + H2O + Oxaloacetate (R00351, EC 2.3.3.1). Catalysed by citrate synthase: gltA (PYH37_003757).
Step 2: Citrate <=> Isocitrate. Citrate <=> cis-Aconitate + H2O (R01325, EC 4.2.1.3). Catalysed by aconitate hydratase: acnA (PYH37_005706). Then: Isocitrate <=> cis-Aconitate + H2O (R01900, EC 4.2.1.3). Catalysed by aconitate hydratase: acnA. Alternatively: Citrate <=> Isocitrate (R01324, EC 4.2.1.3). Catalysed by aconitate hydratase: acnA.
Step 3: Isocitrate <=> 2-Oxoglutarate. Isocitrate + NADP+ <=> Oxalosuccinate + NADPH + H+ (R01899, EC 1.1.1.42). Catalysed by isocitrate dehydrogenase: PYH37_004176. Then: Oxalosuccinate <=> 2-Oxoglutarate + CO2 (R00268, EC 1.1.1.42). Catalysed by isocitrate dehydrogenase: PYH37_004176. Alternatively: Isocitrate + NADP+ <=> 2-Oxoglutarate + CO2 + NADPH + H+ (R00267, EC 1.1.1.42). Catalysed by isocitrate dehydrogenase: PYH37_004176.
Step 4: 2-Oxoglutarate + Enzyme N6-(lipoyl)lysine => [Dihydrolipoyllysine-residue succinyltransferase] S-succinyldihydrolipoyllysine. 2-Oxoglutarate + Thiamin diphosphate <=> 3-Carboxy-1-hydroxypropyl-ThPP + CO2 (R00621, EC 1.2.4.2). Catalysed by 2-oxoglutarate dehydrogenase E1 component: PYH37_005600. Then: 3-Carboxy-1-hydroxypropyl-ThPP + Enzyme N6-(lipoyl)lysine <=> [Dihydrolipoyllysine-residue succinyltransferase] S-succinyldihydrolipoyllysine + Thiamin diphosphate (R03316, EC 1.2.4.2). Catalysed by 2-oxoglutarate dehydrogenase E1 component: PYH37_005600. Alternatively: 2-Oxoglutarate + Enzyme N6-(lipoyl)lysine <=> [Dihydrolipoyllysine-residue succinyltransferase] S-succinyldihydrolipoyllysine + CO2 (R01700, EC 1.2.4.2). Catalysed by 2-oxoglutarate dehydrogenase E1 component: PYH37_005600.
Step 5: [Dihydrolipoyllysine-residue succinyltransferase] S-succinyldihydrolipoyllysine => Succinyl-CoA + Enzyme N6-(dihydrolipoyl)lysine. Succinyl-CoA + Enzyme N6-(dihydrolipoyl)lysine <=> CoA + [Dihydrolipoyllysine-residue succinyltransferase] S-succinyldihydrolipoyllysine (R02570, EC 2.3.1.61). Catalysed by 2-oxoglutarate dehydrogenase E2 component (dihydrolipoamide succinyltransferase): odhB (PYH37_005599).
Step 6: Enzyme N6-(dihydrolipoyl)lysine <=> Enzyme N6-(lipoyl)lysine. Enzyme N6-(dihydrolipoyl)lysine + NAD+ <=> Enzyme N6-(lipoyl)lysine + NADH + H+ (R07618, EC 1.8.1.4). Catalysed by dihydrolipoyl dehydrogenase: lpdA (PYH37_003698), lpdA (PYH37_005490), lpdA (PYH37_005593).
Step 7: Succinyl-CoA <=> Succinate. ATP + Succinate + CoA <=> ADP + Orthophosphate + Succinyl-CoA (R00405, EC 6.2.1.5). Catalysed by succinyl-CoA synthetase alpha subunit: sucD (PYH37_005601); succinyl-CoA synthetase beta subunit: sucC (PYH37_005602).
Step 8: Succinate <=> Fumarate. Quinone + Succinate <=> Hydroquinone + Fumarate (R02164, EC 1.3.5.1). Catalysed by succinate dehydrogenase flavoprotein subunit: sdhA (PYH37_005608); succinate dehydrogenase iron-sulfur subunit: PYH37_005607; succinate dehydrogenase cytochrome b subunit: sdhC (PYH37_005610); succinate dehydrogenase membrane anchor subunit: sdhD (PYH37_005609).
Step 9: Fumarate <=> (S)-Malate. (S)-Malate <=> Fumarate + H2O (R01082, EC 4.2.1.2). Catalysed by fumarate hydratase, class II: fumC (PYH37_004241), PYH37_006374.
Step 10: (S)-Malate <=> Oxaloacetate. (S)-Malate + NAD+ <=> Oxaloacetate + NADH + H+ (R00342, EC 1.1.1.37). Catalysed by malate dehydrogenase: mdh (PYH37_005603).

Valine/isoleucine biosynthesis, pyruvate => valine / 2-oxobutanoate => isoleucine (module M00019, complete in this genome)
Step 1: Pyruvate <=> (S)-2-Acetolactate. (S)-2-Acetolactate + CO2 <=> 2 Pyruvate (R00226, EC 2.2.1.6). Catalysed by acetolactate synthase I/II/III large subunit: PYH37_000211, PYH37_002772, PYH37_004571, PYH37_004675; acetolactate synthase I/III small subunit: ilvN (PYH37_004570).
Step 2: (S)-2-Acetolactate <=> 3-Hydroxy-3-methyl-2-oxobutanoic acid (R05071, EC 1.1.1.86). Catalysed by ketol-acid reductoisomerase: ilvC (PYH37_004520).
Step 3: 3-Hydroxy-3-methyl-2-oxobutanoic acid => (R)-2,3-Dihydroxy-3-methylbutanoate. (R)-2,3-Dihydroxy-3-methylbutanoate + NADP+ <=> 3-Hydroxy-3-methyl-2-oxobutanoic acid + NADPH + H+ (R04440, EC 1.1.1.86). Catalysed by ketol-acid reductoisomerase: ilvC.
  Alternative to steps 2-3: (S)-2-Acetolactate => (R)-2,3-Dihydroxy-3-methylbutanoate. (R)-2,3-Dihydroxy-3-methylbutanoate + NADP+ <=> (S)-2-Acetolactate + NADPH + H+ (R04439, EC 1.1.1.86). Catalysed by ketol-acid reductoisomerase: ilvC.
Step 4: (R)-2,3-Dihydroxy-3-methylbutanoate <=> 3-Methyl-2-oxobutanoic acid. (R)-2,3-Dihydroxy-3-methylbutanoate <=> 3-Methyl-2-oxobutanoic acid + H2O (R04441, EC 4.2.1.9). Catalysed by dihydroxy-acid dehydratase: ilvD (PYH37_005380).
Step 5: 3-Methyl-2-oxobutanoic acid <=> L-Valine. L-Valine + 2-Oxoglutarate <=> 3-Methyl-2-oxobutanoic acid + L-Glutamate (R01214, EC 2.6.1.42). Catalysed by branched-chain amino acid aminotransferase: PYH37_003200, PYH37_004806.
Step 6: New starting compound: 2-Oxobutanoate <=> (S)-2-Aceto-2-hydroxybutanoate. Pyruvate + 2-Oxobutanoate <=> (S)-2-Aceto-2-hydroxybutanoate + CO2 (R08648, EC 2.2.1.6). Catalysed by acetolactate synthase I/II/III large subunit: PYH37_000211, PYH37_002772, PYH37_004571, PYH37_004675; acetolactate synthase I/III small subunit: ilvN.
Step 7: (S)-2-Aceto-2-hydroxybutanoate <=> (R)-3-Hydroxy-3-methyl-2-oxopentanoate (R05069, EC 1.1.1.86). Catalysed by ketol-acid reductoisomerase: ilvC.
Step 8: (R)-3-Hydroxy-3-methyl-2-oxopentanoate => (R)-2,3-Dihydroxy-3-methylpentanoate. (R)-2,3-Dihydroxy-3-methylpentanoate + NADP+ <=> (R)-3-Hydroxy-3-methyl-2-oxopentanoate + NADPH + H+ (R05068, EC 1.1.1.86). Catalysed by ketol-acid reductoisomerase: ilvC.
Step 9: (R)-2,3-Dihydroxy-3-methylpentanoate <=> (S)-3-Methyl-2-oxopentanoic acid. (R)-2,3-Dihydroxy-3-methylpentanoate <=> (S)-3-Methyl-2-oxopentanoic acid + H2O (R05070, EC 4.2.1.9). Catalysed by dihydroxy-acid dehydratase: ilvD.
Step 10: (S)-3-Methyl-2-oxopentanoic acid <=> L-Isoleucine. L-Isoleucine + 2-Oxoglutarate <=> (S)-3-Methyl-2-oxopentanoic acid + L-Glutamate (R02199, EC 2.6.1.42). Catalysed by branched-chain amino acid aminotransferase: PYH37_003200, PYH37_004806.

De novo purine biosynthesis, PRPP + glutamine => IMP (module M00048, complete in this genome)
Step 1: 5-Phospho-alpha-D-ribose 1-diphosphate + L-Glutamine <=> 5-Phosphoribosylamine. 5-Phosphoribosylamine + Diphosphate + L-Glutamate <=> L-Glutamine + 5-Phospho-alpha-D-ribose 1-diphosphate + H2O (R01072, EC 2.4.2.14). Catalysed by amidophosphoribosyltransferase: purF (PYH37_003366).
Step 2: 5-Phosphoribosylamine <=> 5'-Phosphoribosylglycinamide. ATP + 5-Phosphoribosylamine + Glycine <=> ADP + Orthophosphate + 5'-Phosphoribosylglycinamide (R04144, EC 6.3.4.13). Catalysed by phosphoribosylamine---glycine ligase: purD (PYH37_003068).
Step 3: 5'-Phosphoribosylglycinamide <=> 5'-Phosphoribosyl-N-formylglycinamide. 10-Formyltetrahydrofolate + 5'-Phosphoribosylglycinamide <=> Tetrahydrofolate + 5'-Phosphoribosyl-N-formylglycinamide (R04325, EC 2.1.2.2). Catalysed by phosphoribosylglycinamide formyltransferase 1: purN (PYH37_003420).
Step 4: 5'-Phosphoribosyl-N-formylglycinamide <=> 2-(Formamido)-N1-(5'-phosphoribosyl)acetamidine. ATP + 5'-Phosphoribosyl-N-formylglycinamide + L-Glutamine + H2O <=> ADP + Orthophosphate + 2-(Formamido)-N1-(5'-phosphoribosyl)acetamidine + L-Glutamate (R04463, EC 6.3.5.3). Catalysed by phosphoribosylformylglycinamidine synthase subunit PurS: purS (PYH37_004156); phosphoribosylformylglycinamidine synthase subunit PurQ / glutaminase: purQ (PYH37_004157); phosphoribosylformylglycinamidine synthase subunit PurL: purL (PYH37_004163).
Step 5: 2-(Formamido)-N1-(5'-phosphoribosyl)acetamidine <=> Aminoimidazole ribotide. ATP + 2-(Formamido)-N1-(5'-phosphoribosyl)acetamidine <=> ADP + Orthophosphate + Aminoimidazole ribotide (R04208, EC 6.3.3.1). Catalysed by phosphoribosylformylglycinamidine cyclo-ligase: purM (PYH37_003421).
Step 6: Aminoimidazole ribotide <=> 5-Carboxyamino-1-(5-phospho-D-ribosyl)imidazole. ATP + Aminoimidazole ribotide + HCO3- <=> ADP + Orthophosphate + 5-Carboxyamino-1-(5-phospho-D-ribosyl)imidazole (R07404, EC 6.3.4.18). Catalysed by 5-(carboxyamino)imidazole ribonucleotide synthase: PYH37_005343.
Step 7: 5-Carboxyamino-1-(5-phospho-D-ribosyl)imidazole <=> 1-(5-Phospho-D-ribosyl)-5-amino-4-imidazolecarboxylate (R07405, EC 5.4.99.18). Catalysed by 5-(carboxyamino)imidazole ribonucleotide mutase: purE (PYH37_005342).
Step 8: 1-(5-Phospho-D-ribosyl)-5-amino-4-imidazolecarboxylate <=> 1-(5'-Phosphoribosyl)-5-amino-4-(N-succinocarboxamide)-imidazole. ATP + 1-(5-Phospho-D-ribosyl)-5-amino-4-imidazolecarboxylate + L-Aspartate <=> ADP + Orthophosphate + 1-(5'-Phosphoribosyl)-5-amino-4-(N-succinocarboxamide)-imidazole (R04591, EC 6.3.2.6). Catalysed by phosphoribosylaminoimidazole-succinocarboxamide synthase: PYH37_004155.
Step 9: 1-(5'-Phosphoribosyl)-5-amino-4-(N-succinocarboxamide)-imidazole <=> 1-(5'-Phosphoribosyl)-5-amino-4-imidazolecarboxamide. 1-(5'-Phosphoribosyl)-5-amino-4-(N-succinocarboxamide)-imidazole <=> Fumarate + 1-(5'-Phosphoribosyl)-5-amino-4-imidazolecarboxamide (R04559, EC 4.3.2.2). Catalysed by adenylosuccinate lyase: purB (PYH37_004150).
Step 10: 1-(5'-Phosphoribosyl)-5-amino-4-imidazolecarboxamide <=> 1-(5'-Phosphoribosyl)-5-formamido-4-imidazolecarboxamide. 10-Formyltetrahydrofolate + 1-(5'-Phosphoribosyl)-5-amino-4-imidazolecarboxamide <=> Tetrahydrofolate + 1-(5'-Phosphoribosyl)-5-formamido-4-imidazolecarboxamide (R04560, EC 2.1.2.3). Catalysed by phosphoribosylaminoimidazolecarboxamide formyltransferase / IMP cyclohydrolase: purH (PYH37_005791).
Step 11: 1-(5'-Phosphoribosyl)-5-formamido-4-imidazolecarboxamide <=> IMP. IMP + H2O <=> 1-(5'-Phosphoribosyl)-5-formamido-4-imidazolecarboxamide (R01127, EC 3.5.4.10). Catalysed by phosphoribosylaminoimidazolecarboxamide formyltransferase / IMP cyclohydrolase: purH.

Cobalamin biosynthesis, aerobic, uroporphyrinogen III => precorrin 2 => cobyrinate a,c-diamide (module M00925, complete in this genome)
Step 1: Uroporphyrinogen III <=> Precorrin 2. 2 S-Adenosyl-L-methionine + Uroporphyrinogen III <=> 2 S-Adenosyl-L-homocysteine + Precorrin 2 (R03194, EC 2.1.1.107). Catalysed by uroporphyrin-III C-methyltransferase / precorrin-2 dehydrogenase / sirohydrochlorin ferrochelatase: PYH37_001121, cysG (PYH37_003717); uroporphyrin-III C-methyltransferase: cobA (PYH37_004339).
Step 2: Precorrin 2 <=> Precorrin 3A. S-Adenosyl-L-methionine + Precorrin 2 <=> S-Adenosyl-L-homocysteine + Precorrin 3A + H+ (R03948, EC 2.1.1.130). Catalysed by precorrin-2/cobalt-factor-2 C20-methyltransferase: PYH37_005476.
Step 3: Precorrin 3A <=> Precorrin 3B. Precorrin 3A + Oxygen + NADH + H+ <=> Precorrin 3B + NAD+ + H2O (R05217, EC 1.14.13.83). Catalysed by precorrin-3B synthase: cobG (PYH37_005478).
Step 4: Precorrin 3B <=> Precorrin 4. S-Adenosyl-L-methionine + Precorrin 3B <=> S-Adenosyl-L-homocysteine + Precorrin 4 (R05180, EC 2.1.1.131). Catalysed by precorrin-3B C17-methyltransferase / cobalt-factor III methyltransferase: PYH37_005475.
Step 5: Precorrin 4 <=> Precorrin 5. S-Adenosyl-L-methionine + Precorrin 4 <=> S-Adenosyl-L-homocysteine + Precorrin 5 (R05181, EC 2.1.1.133). Catalysed by precorrin-4/cobalt-precorrin-4 C11-methyltransferase: cobM (PYH37_005472).
